One subsystem of Lahtvee2016 - Automatically generated model for S. cerevisiae - etoh20_1 (BioModels MODEL1511100000), a genome-scale metabolic model of Saccharomyces cerevisiae: 4 reactions.

1. Mannose-6-phosphate isomerase, EC 5.3.1.8
   D-mannose 6-phosphate <-> beta-D-fructofuranose 6-phosphate  (cytosol)

2. 6-phosphofructo-2-kinase 1, EC 2.7.1.105
   ATP + beta-D-fructofuranose 6-phosphate -> ADP + D-fructose 2,6-bisphosphate  (cytosol)

3. Phosphomannomutase, EC 5.4.2.8
   D-mannose 6-phosphate <-> D-mannose 1-phosphate  (cytosol)

4. Mannose-1-phosphate guanyltransferase, EC 2.7.7.13
   GTP + D-mannose 1-phosphate -> GDP-mannose + diphosphate  (cytosol)

Subsystem: Fructose and mannose metabolism